bin23.fa_assembly.RAST.mdl (vicru93/Community-scale-metabolic-modelling-in-AD), a genome-scale metabolic model of an organism or community that the file does not name: subsystems with one or two reactions
The model file names no subsystems; reactions are grouped by the subsystem or pathway that their identifiers have in BiGG, VMH, KEGG or MetaCyc, so a group may be only a fragment of its pathway.

Biosynthesis of siderophore group nonribosomal peptides
1. Isochorismate pyruvate-hydrolase (rxn02177_c0), EC 3.3.2.1
   H2O + Isochorismate => Pyruvate + 2,3-Dihydroxy-2,3-dihydrobenzoate  (cytosol)
   Genes: bin23.fa_assembly.RAST.CDS.884_mRNA and bin23.fa_assembly.RAST.CDS.884

Amino Acid Metabolism
1. aminopeptidase (rxn12637_c0), EC 3.4.13.18
   H2O + gly-asp-L <=> Glycine + L-Aspartate  (cytosol)
   Genes: (bin23.fa_assembly.RAST.CDS.723 and bin23.fa_assembly.RAST.CDS.723_mRNA) or (bin23.fa_assembly.RAST.CDS.1230 and bin23.fa_assembly.RAST.CDS.1230_mRNA)
2. methionyl aminopeptidase (rxn12634_c0)
   H2O + gly-glu-L <=> L-Glutamate + Glycine  (cytosol)
   Genes: (bin23.fa_assembly.RAST.CDS.723 and bin23.fa_assembly.RAST.CDS.723_mRNA) or (bin23.fa_assembly.RAST.CDS.1230 and bin23.fa_assembly.RAST.CDS.1230_mRNA)

Pentose and glucuronate interconversions
1. UDP-glucose:NAD+ 6-oxidoreductase (rxn00211_c0), EC 1.1.1.22
   H2O + 2 NAD + UDP-glucose <=> 2 NADH + 3 H+ + UDPglucuronate  (cytosol)
   Genes: bin23.fa_assembly.RAST.CDS.2514 and bin23.fa_assembly.RAST.CDS.2514_mRNA
2. L-ribulose-5-phosphate 4-epimerase (rxn04082_c0), EC 5.1.3.4
   L-ribulose-5-phosphate <=> D-Xylulose5-phosphate  (cytosol)
   Genes: bin23.fa_assembly.RAST.CDS.649 and bin23.fa_assembly.RAST.CDS.649_mRNA

glycerol-3-phosphate to cytochrome bo oxidase electron transfer
1. sn-glycerol 3-phosphate:ubiquinone-8 oxidoreductase (rxn08556_c0), EC 1.1.99.5, 1.1.5.3
   Glycerol-3-phosphate + Ubiquinone-8 => Glycerone-phosphate + Ubiquinol-8  (cytosol)
   Genes: bin23.fa_assembly.RAST.CDS.1876_mRNA and bin23.fa_assembly.RAST.CDS.1876
2. anaerobic glycerol-3-phosphate dehydrogenase (rxn08558_c0), EC 1.1.99.5, 1.1.5.3
   Glycerol-3-phosphate + 2-Demethylmenaquinone 8 => Glycerone-phosphate + 2-Demethylmenaquinol 8  (cytosol)
   Genes: bin23.fa_assembly.RAST.CDS.1876_mRNA and bin23.fa_assembly.RAST.CDS.1876

(aminomethyl)phosphonate degradation
1. diphosphate phosphohydrolase (rxn00001_c0), EC 3.6.1.1
   H2O + PPi => 2 Phosphate + H+  (cytosol)
   Genes: bin23.fa_assembly.RAST.CDS.432_mRNA and bin23.fa_assembly.RAST.CDS.432

Cysteine Metabolism
1. O3-acetyl-L-serine:thiosulfate 2-amino-2-carboxyethyltransferase (reducing, L-cysteine-forming) (rxn05733_c0), EC 2.5.1.47, 2.5.1.49
   H2S2O3 + O-Acetyl-L-serine + trdrd => Acetate + H+ + Sulfite + L-Cysteine + trdox  (cytosol)
   Genes: bin23.fa_assembly.RAST.CDS.1234_mRNA and bin23.fa_assembly.RAST.CDS.1467 and bin23.fa_assembly.RAST.CDS.1467_mRNA and bin23.fa_assembly.RAST.CDS.1234
2. phosphoadenylyl-sulfate reductase (glutaredoxin) (rxn09069_c0), EC 1.8.4.8
   3-phosphoadenylylsulfate + glutaredoxin (reduced) <=> Adenosine 3-5-bisphosphate + H+ + Sulfite + glutaredoxin (oxidized)  (cytosol)
   Genes: bin23.fa_assembly.RAST.CDS.641_mRNA and bin23.fa_assembly.RAST.CDS.641

Inositol phosphate metabolism
1. 1D-myo-Inositol 1-phosphate phosphohydrolase (rxn00881_c0), EC 3.1.3.25
   H2O + Inositol 1-phosphate => Phosphate + L-Inositol  (cytosol)
   Genes: bin23.fa_assembly.RAST.CDS.255_mRNA and bin23.fa_assembly.RAST.CDS.255
2. 1D-myo-Inositol 4-phosphate phosphohydrolase (rxn00882_c0), EC 3.1.3.25
   H2O + Inositol 4-phosphate => Phosphate + L-Inositol  (cytosol)
   Genes: bin23.fa_assembly.RAST.CDS.255_mRNA and bin23.fa_assembly.RAST.CDS.255

Fatty Acid Degradation
1. Acetyl-CoA:acetyl-CoA C-acetyltransferase (rxn00178_c0), EC 2.3.1.9
   2 Acetyl-CoA <=> CoA + Acetoacetyl-CoA  (cytosol)
   Genes: bin23.fa_assembly.RAST.CDS.373_mRNA and bin23.fa_assembly.RAST.CDS.373

Selenoamino acid metabolism
1. ATP:L-selenomethione S-adenosyltransferase (rxn03264_c0), EC 2.5.1.6
   H2O + ATP + Selenomethionine => Phosphate + PPi + H+ + Se-Adenosylselenomethionine  (cytosol)
   Genes: bin23.fa_assembly.RAST.CDS.1808_mRNA and bin23.fa_assembly.RAST.CDS.1808

Murein Recycling
1. N-Acetyl-D-glucosamine(anhydrous)N-Acetylmuramyl-tetrapeptide beta -1,4-N-acetylglucosaminidase (rxn08078_c0)
   H2O + N-Acetyl-D-glucosamine(anhydrous)N-Acetylmuramyl-tetrapeptide <=> N-Acetyl-D-glucosamine + 1,6-anhydrous-N-Acetylmuramyl-tetrapeptide  (cytosol)
   Genes: bin23.fa_assembly.RAST.CDS.430_mRNA and bin23.fa_assembly.RAST.CDS.430

glycerol degradation I
1. glycerol transport in/out via diffusion reversible (rxn05581_c0)
   Glycerol [cytosol] <=> Glycerol [extracellular space]
   Genes: bin23.fa_assembly.RAST.CDS.345 and bin23.fa_assembly.RAST.CDS.345_mRNA

Riboflavin metabolism
1. ATP:riboflavin 5'-phosphotransferase (rxn00392_c0), EC 2.7.1.26
   ATP + Riboflavin <=> ADP + FMN + H+  (cytosol)
   Genes: bin23.fa_assembly.RAST.CDS.1066
2. ATP:FMN adenylyltransferase (rxn00122_c0), EC 2.7.7.2
   ATP + FMN => PPi + FAD  (cytosol)
   Genes: bin23.fa_assembly.RAST.CDS.1066

Peptidoglycan Metabolism
1. Undecaprenyl-diphospho-N-acetylmuramoyl-(N-acetylglucosamine)- (rxn03406_c0), EC 6.3.1.2
   ATP + NH3 + Undecaprenyl-diphospho-N-acetylmuramoyl-(N-acetylglucosamine)-L-alanyl-D-glutamyl-L-lysyl-D-alanyl-D-alanine => ADP + Phosphate + H+ + Undecaprenyl-diphospho-N-acetylmuramoyl-(N-acetylglucosamine)-L-alanyl-D-glutaminyl-L-lysyl-D-alanyl-D-alanine  (cytosol)
   Genes: bin23.fa_assembly.RAST.CDS.2474_mRNA and bin23.fa_assembly.RAST.CDS.2474

Synthesis and degradation of ketone bodies
1. succinyl-CoA:acetoacetate CoA-transferase (rxn00290_c0), EC 2.8.3.5
   Succinyl-CoA + Acetoacetate <=> Succinate + Acetoacetyl-CoA  (cytosol)
   Genes: bin23.fa_assembly.RAST.CDS.2373_mRNA and bin23.fa_assembly.RAST.CDS.2373
2. acetyl-CoA:acetoacetyl-CoA C-acetyltransferase (thioester-hydrolysing, carboxymethyl-forming) (rxn01454_c0), EC 2.3.3.10, 4.1.3.5
   H2O + Acetyl-CoA + Acetoacetyl-CoA => CoA + H+ + HMG-CoA  (cytosol)
   Genes: bin23.fa_assembly.RAST.CDS.1976_mRNA and bin23.fa_assembly.RAST.CDS.1976 and bin23.fa_assembly.RAST.CDS.454 and bin23.fa_assembly.RAST.CDS.454_mRNA

Purine and Pyrimidine Biosynthesis
1. guanylate kinase (GMP:dATP) (rxn09562_c0)
   H+ + dATP + GMP <=> GDP + dADP  (cytosol)
   Genes: bin23.fa_assembly.RAST.CDS.689 and bin23.fa_assembly.RAST.CDS.689_mRNA
2. dihydroorotate dehydrogenase (rxn13690_c0), EC 1.3.99.11
   S-Dihydroorotate + Menaquinone 7 => Orotate + mql7  (cytosol)

Lipoic acid metabolism
1. ATP:lipoate adenylyltransferase (rxn07584_c0), EC 2.7.7.63
   ATP + Lipoate => PPi + Lipoyl-AMP  (cytosol)
   Genes: bin23.fa_assembly.RAST.CDS.2196_mRNA and bin23.fa_assembly.RAST.CDS.2196
2. ATP:lipoate adenylyltransferase (rxn15699_c0), EC 2.7.7.63
   ATP + (R)-Lipoic acid => PPi + Lipoyl-AMP  (cytosol)
   Genes: bin23.fa_assembly.RAST.CDS.2196_mRNA and bin23.fa_assembly.RAST.CDS.2196

superoxide radicals degradation
1. Superoxide:superoxide oxidoreductase (rxn00206_c0), EC 1.15.1.1
   O2 + H2O2 => 2 H+ + 2 O2-  (cytosol)
   Genes: bin23.fa_assembly.RAST.CDS.1385_mRNA and bin23.fa_assembly.RAST.CDS.1385

Butanoate metabolism
1. Butanoyl-CoA:acetate CoA-transferase (rxn00875_c0), EC 2.8.3.8
   Acetate + Butyryl-CoA => Acetyl-CoA + Butyrate  (cytosol)
   Genes: (bin23.fa_assembly.RAST.CDS.2239_mRNA and bin23.fa_assembly.RAST.CDS.2239) or (bin23.fa_assembly.RAST.CDS.2238 and bin23.fa_assembly.RAST.CDS.2238_mRNA)
2. Acetoacetate:CoA ligase (AMP-forming) (rxn00988_c0), EC 6.2.1.16
   ATP + CoA + Acetoacetate => PPi + AMP + H+ + Acetoacetyl-CoA  (cytosol)
   Genes: bin23.fa_assembly.RAST.CDS.121 and bin23.fa_assembly.RAST.CDS.121_mRNA

ATP-driven transport
1. ATP phosphohydrolase (polar-amino-acid-importing) (rxn05151_c0), EC 3.6.3.21
   H2O [cytosol] + ATP [cytosol] + L-Lysine [extracellular space] => ADP [cytosol] + Phosphate [cytosol] + L-Lysine [cytosol] + H+ [cytosol]
   Genes: bin23.fa_assembly.RAST.CDS.283_mRNA and bin23.fa_assembly.RAST.CDS.283

Taurine and hypotaurine metabolism
1. acetyl-CoA:phosphate acetyltransferase (rxn00173_c0), EC 2.3.1.8
   Phosphate + Acetyl-CoA <=> CoA + Acetylphosphate  (cytosol)
   Genes: bin23.fa_assembly.RAST.CDS.708 and bin23.fa_assembly.RAST.CDS.708_mRNA

Oxidoreduction of electron transfer metabolites
1. NADH dehydrogenase (ubiquinone-8 & 3.5 protons) (rxn10122_c0), EC 1.6.5.3
   NADH [cytosol] + 4.5 H+ [cytosol] + Ubiquinone-8 [cytosol] => NAD [cytosol] + 3.5 H+ [extracellular space] + Ubiquinol-8 [cytosol]
   Genes: bin23.fa_assembly.RAST.CDS.557_mRNA and bin23.fa_assembly.RAST.CDS.1668 and bin23.fa_assembly.RAST.CDS.1668_mRNA and bin23.fa_assembly.RAST.CDS.557

rubber biosynthesis
1. Farnesyl diphosphate:Isopentenyl diphosphate farnesyl cistransferase (rxn03843_c0), EC 2.5.1.-
   Isopentenyldiphosphate + Farnesyldiphosphate => PPi + H+ + trans,trans,cis-Geranylgeranyl diphosphate  (cytosol)
   Genes: bin23.fa_assembly.RAST.CDS.848_mRNA and bin23.fa_assembly.RAST.CDS.848

Tryptophan metabolism
1. L-tryptophan indole-lyase (deaminating; pyruvate-forming) (rxn00473_c0), EC 4.1.99.1
   H2O + L-Tryptophan => NH3 + Pyruvate + indol  (cytosol)
   Genes: bin23.fa_assembly.RAST.CDS.1311 and bin23.fa_assembly.RAST.CDS.1311_mRNA
2. rxn02989 (rxn02989_c0)
   2-Amino-3-carboxymuconate semialdehyde => H2O + Quinolinate  (cytosol)

glycerol degradation V
1. Phosphoenolpyruvate:glycerone phosphotransferase (rxn00745_c0), EC 2.7.1.121
   Phosphoenolpyruvate + Glycerone <=> Pyruvate + Glycerone-phosphate  (cytosol)
   Genes: bin23.fa_assembly.RAST.CDS.565 and bin23.fa_assembly.RAST.CDS.562 and bin23.fa_assembly.RAST.CDS.343 and bin23.fa_assembly.RAST.CDS.344

D-Glutamine and D-glutamate metabolism
1. UDP-N-acetylmuramate:L-alanine ligase (ADP-forming) (rxn02286_c0), EC 6.3.2.8
   ATP + L-Alanine + UDP-MurNAc => ADP + Phosphate + H+ + UDP-N-acetylmuramoyl-L-alanine  (cytosol)
   Genes: bin23.fa_assembly.RAST.CDS.1781 and bin23.fa_assembly.RAST.CDS.1781_mRNA
2. UDP-N-acetylmuramoyl-L-alanine:D-glutamate ligase(ADP-forming) (rxn02008_c0), EC 6.3.2.9
   ATP + D-Glutamate + UDP-N-acetylmuramoyl-L-alanine => ADP + Phosphate + H+ + UDP-N-acetylmuramoyl-L-alanyl-D-glutamate  (cytosol)

Fatty acid activation
1. fatty-acid--CoA ligase (hexadecenoate), peroxisomal (rxn09450_c0)
   ATP + CoA + hexadecenoate => PPi + AMP + Hexadecenoyl-CoA  (cytosol)
   Genes: bin23.fa_assembly.RAST.CDS.121 and bin23.fa_assembly.RAST.CDS.121_mRNA
2. fatty-acid--CoA ligase (octadecenoate) (rxn09448_c0)
   ATP + CoA + octadecenoate => PPi + AMP + Octadecenoyl-CoA  (cytosol)
   Genes: bin23.fa_assembly.RAST.CDS.121 and bin23.fa_assembly.RAST.CDS.121_mRNA

Glutathione metabolism
1. L-cysteinylglycine dipeptidase (rxn00650_c0), EC 3.4.11.2, 3.4.13.-, 3.4.11.23, 3.4.13.18, 3.4.11.1
   H2O + Cys-Gly <=> Glycine + L-Cysteine  (cytosol)
   Genes: bin23.fa_assembly.RAST.CDS.1230 and bin23.fa_assembly.RAST.CDS.1230_mRNA

Tyrosine metabolism
1. 4-fumarylacetoacetate fumarylhydrolase (rxn00993_c0), EC 3.7.1.2
   H+ + Fumarate + Acetoacetate <=> H2O + Fumarylacetoacetate  (cytosol)
   Genes: bin23.fa_assembly.RAST.CDS.795_mRNA and bin23.fa_assembly.RAST.CDS.795

Thiamine metabolism
1. ATP:thiamine diphosphotransferase (rxn00440_c0), EC 2.7.6.2
   ATP + Thiamin => AMP + TPP + H+  (cytosol)
   Genes: bin23.fa_assembly.RAST.CDS.1079_mRNA and bin23.fa_assembly.RAST.CDS.1079

Citrate cycle (TCA cycle)
1. (S)-malate hydro-lyase (fumarate-forming) (rxn00799_c0), EC 4.2.1.2
   L-Malate <=> H2O + Fumarate  (cytosol)
   Genes: bin23.fa_assembly.RAST.CDS.1013 and bin23.fa_assembly.RAST.CDS.1013_mRNA
2. 2-oxoglutarate:ferredoxin oxidoreductase (decarboxylating) (rxn14048_c0), EC 1.2.7.3
   CoA + 2-Oxoglutarate + 2 Oxidizedferredoxin => CO2 + H+ + Succinyl-CoA + 2 Reducedferredoxin  (cytosol)
   Genes: bin23.fa_assembly.RAST.CDS.1450 and bin23.fa_assembly.RAST.CDS.270 and bin23.fa_assembly.RAST.CDS.1858 and bin23.fa_assembly.RAST.CDS.1451 and bin23.fa_assembly.RAST.CDS.271 and bin23.fa_assembly.RAST.CDS.272

Transport, Vacuolar
1. Inorganic phosphate transporter (rxn05312_c0), EC 2.A.20.-.-
   Phosphate [cytosol] + H+ [cytosol] => Phosphate [extracellular space] + H+ [extracellular space]
   Genes: bin23.fa_assembly.RAST.CDS.253 and bin23.fa_assembly.RAST.CDS.253_mRNA
2. CO2 transporter via diffusion (rxn05467_c0)
   CO2 [extracellular space] <=> CO2 [cytosol]

acetoin degradation
1. acetyl-CoA:acetoin O-acetyltransferase (rxn09953_c0), EC 2.3.1.190
   NAD + CoA + ACTN <=> NADH + Acetyl-CoA + H+ + Acetaldehyde  (cytosol)
   Genes: bin23.fa_assembly.RAST.CDS.735_mRNA and bin23.fa_assembly.RAST.CDS.735

Sulfur metabolism
1. adenosine 3',5'-bisphosphate,sulfite:oxidized-thioredoxin oxidoreductase (3'-phosphoadenosine-5'-phosphosulfate -forming) (rxn05239_c0), EC 1.8.4.8
   3-phosphoadenylylsulfate + trdrd => Adenosine 3-5-bisphosphate + H+ + Sulfite + trdox  (cytosol)
   Genes: bin23.fa_assembly.RAST.CDS.1378

Selenocompound metabolism
1. ATP:selenide, water phosphotransferase (rxn02569_c0), EC 2.7.9.3
   H2O + ATP + Selenide => Phosphate + AMP + 2 H+ + Selenophosphate  (cytosol)
   Genes: bin23.fa_assembly.RAST.CDS.1316

Glycerolipid metabolism
1. ATP:glycerol 3-phosphotransferase (rxn00615_c0), EC 2.7.1.30
   ATP + Glycerol => ADP + H+ + Glycerol-3-phosphate  (cytosol)
   Genes: bin23.fa_assembly.RAST.CDS.563_mRNA and bin23.fa_assembly.RAST.CDS.563
2. D-Glyceraldehyde:NAD+ oxidoreductase (rxn01286_c0), EC 1.2.1.3
   H2O + NAD + D-Glyceraldehyde => NADH + 2 H+ + Glycerate  (cytosol)
   Genes: bin23.fa_assembly.RAST.CDS.705 and bin23.fa_assembly.RAST.CDS.705_mRNA

long-chain fatty acid activation
1. acyl-coenzyme A ligase (rxn09449_c0), EC 6.2.1.3
   ATP + CoA + ocdca => PPi + AMP + H+ + strcoa  (cytosol)
   Genes: bin23.fa_assembly.RAST.CDS.121 and bin23.fa_assembly.RAST.CDS.121_mRNA
2. acyl-coenzyme A ligase (rxn05736_c0), EC 6.2.1.3
   ATP + CoA + Myristic acid => PPi + AMP + H+ + Myristoyl-CoA  (cytosol)
   Genes: bin23.fa_assembly.RAST.CDS.121 and bin23.fa_assembly.RAST.CDS.121_mRNA

Caprolactam degradation
1. epsilon-Caprolactone lactonohydrolase (rxn02663_c0), EC 3.1.1.17, 3.1.1.-
   H2O + 2-Oxepanone <=> H+ + 6-Hydroxyhexanoate  (cytosol)
   Genes: bin23.fa_assembly.RAST.CDS.1048_mRNA and bin23.fa_assembly.RAST.CDS.1048

Vitamin B6 metabolism
1. Pyridoxal 5-phosphate synthase (rxn05144_c0)
   L-Glutamine + Glyceraldehyde3-phosphate + D-Ribulose5-phosphate => 3 H2O + Phosphate + Pyridoxal phosphate + L-Glutamate + H+  (cytosol)
   Genes: bin23.fa_assembly.RAST.CDS.2180 and bin23.fa_assembly.RAST.CDS.2180_mRNA
2. O-Phospho-4-hydroxy-L-threonine:2-oxoglutarate aminotransferase (rxn03445_c0), EC 2.6.1.52
   2-Oxoglutarate + 4-(Phosphonooxy)-threonine <=> L-Glutamate + 2-Oxo-3-hydroxy-4-phosphobutanoate  (cytosol)
   Genes: bin23.fa_assembly.RAST.CDS.730 and bin23.fa_assembly.RAST.CDS.48 and bin23.fa_assembly.RAST.CDS.48_mRNA and bin23.fa_assembly.RAST.CDS.105 and bin23.fa_assembly.RAST.CDS.730_mRNA and bin23.fa_assembly.RAST.CDS.105_mRNA

Nucleotide Metabolism
1. adenylate kinase (Inorganic triphosphate) (rxn10052_c0)
   AMP + Triphosphate <=> ADP + PPi  (cytosol)
   Genes: bin23.fa_assembly.RAST.CDS.722 and bin23.fa_assembly.RAST.CDS.722_mRNA

beta-Alanine metabolism
1. 3-aminopropanal:NAD+ oxidoreductase (rxn00653_c0), EC 1.2.1.5, 1.2.1.-, 1.2.1.19, 1.2.1.3
   NADH + 2 H+ + beta-Alanine <=> H2O + NAD + 3-Aminopropanal  (cytosol)
   Genes: bin23.fa_assembly.RAST.CDS.705 and bin23.fa_assembly.RAST.CDS.705_mRNA

Aminobenzoate degradation
1. 4-Nitrophenyl phosphate phosphohydrolase (rxn02166_c0), EC 3.1.3.1, 3.1.3.41, 3.1.3.2
   H2O + 4-Nitrophenyl phosphate => Phosphate + PNP  (cytosol)
   Genes: bin23.fa_assembly.RAST.CDS.197 and bin23.fa_assembly.RAST.CDS.701 and bin23.fa_assembly.RAST.CDS.701_mRNA and bin23.fa_assembly.RAST.CDS.197_mRNA

Cofactor and Prosthetic Group Metabolism
1. hydrogen peroxide reductase (thioredoxin) (rxn09296_c0), EC 1.11.1.-
   H2O2 + trdrd => 2 H2O + trdox  (cytosol)
   Genes: bin23.fa_assembly.RAST.CDS.800 and bin23.fa_assembly.RAST.CDS.1260 and bin23.fa_assembly.RAST.CDS.1260_mRNA and bin23.fa_assembly.RAST.CDS.800_mRNA

sedoheptulose bisphosphate bypass
1. ATP:Sedoheptulose 7-phosphate 1-phosphotransferase (rxn01343_c0), EC 2.7.1.11
   ATP + Sedoheptulose7-phosphate => ADP + H+ + Sedoheptulose 1,7-bisphosphate  (cytosol)
   Genes: bin23.fa_assembly.RAST.CDS.1294 and bin23.fa_assembly.RAST.CDS.483_mRNA and bin23.fa_assembly.RAST.CDS.1294_mRNA and bin23.fa_assembly.RAST.CDS.953 and bin23.fa_assembly.RAST.CDS.483 and bin23.fa_assembly.RAST.CDS.953_mRNA

Phenylalanine metabolism
1. L-Phenylalanine:2-oxoglutarate aminotransferase (rxn00493_c0), EC 2.6.1.1, 2.6.1.57, 2.6.1.5, 2.6.1.9, 2.6.1.58
   2-Oxoglutarate + L-Phenylalanine <=> L-Glutamate + Phenylpyruvate  (cytosol)
   Genes: (bin23.fa_assembly.RAST.CDS.2255_mRNA and bin23.fa_assembly.RAST.CDS.2255) or (bin23.fa_assembly.RAST.CDS.1528 and bin23.fa_assembly.RAST.CDS.440 and bin23.fa_assembly.RAST.CDS.440_mRNA and bin23.fa_assembly.RAST.CDS.1528_mRNA)

molybdenum cofactor biosynthesis
1. [c0] (rxn45996_c0), EC 4.6.1.17
   H2O + (8S)-3',8-cyclo-7,8-dihydroguanosine 5'-triphosphate <=> PPi + 8-amino-2,12,12-trihydroxy-4,4a,5a,6,9,10,11,11a,12,12a-decahydro-[1,3,2]dioxaphosphinino[4',5':5,6]pyrano[3,2-g]pteridine 2-oxide  (cytosol)
   Genes: bin23.fa_assembly.RAST.CDS.947 and bin23.fa_assembly.RAST.CDS.947_mRNA
2. adenylyl-molybdopterin:molybdate molybdate transferase (AMP-forming) (rxn16583_c0), EC 2.10.1.1
   H+ + Molybdate + 5'-O-{[({[(5aR,8R,9aR)-2-amino-4-oxo-6-sulfanyl-7-sulfido-3,5,5a,8,9a,10-hexahydro-4H-pyrano[3,2-g]pteridin-8-yl]methoxy}phosphinato)oxy]phosphinato}adenosine => H2O + AMP + Mo-molybdopterin  (cytosol)
   Genes: bin23.fa_assembly.RAST.CDS.945 and bin23.fa_assembly.RAST.CDS.944_mRNA and bin23.fa_assembly.RAST.CDS.944 and bin23.fa_assembly.RAST.CDS.1933 and bin23.fa_assembly.RAST.CDS.1933_mRNA

pyruvate fermentation to acetate and lactate I
1. pyruvate:NAD+ 2-oxidoreductase (CoA-acetylating) (rxn00154_c0), EC 1.8.1.4, 1.2.4.1, 2.3.1.12, 1.2.1.-
   NAD + CoA + Pyruvate <=> NADH + CO2 + Acetyl-CoA  (cytosol)
   Genes: bin23.fa_assembly.RAST.CDS.1417 and bin23.fa_assembly.RAST.CDS.734_mRNA and bin23.fa_assembly.RAST.CDS.654 and bin23.fa_assembly.RAST.CDS.654_mRNA and bin23.fa_assembly.RAST.CDS.1417_mRNA and bin23.fa_assembly.RAST.CDS.734 and bin23.fa_assembly.RAST.CDS.1873_mRNA and bin23.fa_assembly.RAST.CDS.1873

S-methyl-5'-thioadenosine degradation III
1. S-methyl-5'-thioadenosine amidohydrolase (rxn16503_c0), EC 3.5.4.31
   H2O + H+ + 5-Methylthioadenosine <=> NH3 + 5'-Deoxy-5'-methylthioinosine  (cytosol)
   Genes: bin23.fa_assembly.RAST.CDS.1248 or bin23.fa_assembly.RAST.CDS.1248

coenzyme B/coenzyme M regeneration III (coenzyme F420-dependent)
1. [c0] (rxn43076_c0), EC 1.8.98.4
   CoM-S-S-CoB + 2 Reduced-Factor-F420 + 2 Oxidizedferredoxin => 4 H+ + CoM + HTP + 2 Oxidized-Factor-F420 + 2 Reducedferredoxin  (cytosol)
   Genes: bin23.fa_assembly.RAST.CDS.1459_mRNA and bin23.fa_assembly.RAST.CDS.1459

bis(tungstenpterin) cofactor biosynthesis
1. tungstate transport via ABC system (periplasm) (rxn09333_c0), EC 7.3.2.g
   H2O [cytosol] + ATP [cytosol] + tungstate [extracellular space] => ADP [cytosol] + Phosphate [cytosol] + H+ [cytosol] + tungstate [cytosol]
   Genes: bin23.fa_assembly.RAST.CDS.103_mRNA and bin23.fa_assembly.RAST.CDS.103 and bin23.fa_assembly.RAST.CDS.102_mRNA and bin23.fa_assembly.RAST.CDS.102

ATP biosynthesis
1. F(1)-ATPase (rxn08173_c0), EC 7.1.2.2, 3.6.3.14
   ADP [cytosol] + Phosphate [cytosol] + 4 H+ [extracellular space] <=> H2O [cytosol] + ATP [cytosol] + 3 H+ [cytosol]
   Genes: bin23.fa_assembly.RAST.CDS.1219 and bin23.fa_assembly.RAST.CDS.1567 and bin23.fa_assembly.RAST.CDS.1562_mRNA and bin23.fa_assembly.RAST.CDS.1567_mRNA and bin23.fa_assembly.RAST.CDS.1563_mRNA and bin23.fa_assembly.RAST.CDS.82_mRNA and bin23.fa_assembly.RAST.CDS.82 and bin23.fa_assembly.RAST.CDS.1219_mRNA and bin23.fa_assembly.RAST.CDS.1562 and bin23.fa_assembly.RAST.CDS.1563 and bin23.fa_assembly.RAST.CDS.2188_mRNA and bin23.fa_assembly.RAST.CDS.2188

biotin biosynthesis I
1. RXN-11481 (rxn21862_c0), EC 4.2.1.59
   3-hydroxypimeloyl-ACP-methyl-esters => H2O + Enoylpimeloyl-ACP-methyl-esters  (cytosol)
   Genes: bin23.fa_assembly.RAST.CDS.212_mRNA and bin23.fa_assembly.RAST.CDS.212
2. RXN-11477 (rxn21858_c0), EC 4.2.1.59
   3-Hydroxyglutaryl-ACP-methyl-ester => H2O + Enoylglutaryl-ACP-methyl-esters  (cytosol)
   Genes: bin23.fa_assembly.RAST.CDS.212_mRNA and bin23.fa_assembly.RAST.CDS.212

Entner-Doudoroff pathway III (semi-phosphorylative)
1. RXN-3443 (rxn23850_c0), EC 1.2.1.3
   H2O + NAD + Glyceraldehyde3-phosphate <=> NADH + 2 H+ + 3-Phosphoglycerate  (cytosol)
   Genes: bin23.fa_assembly.RAST.CDS.705 and bin23.fa_assembly.RAST.CDS.705_mRNA

thioredoxin pathway
1. NADPH-thioredoxin reductase (rxn27318_c0), EC 1.8.1.9
   NADP + Red-Thioredoxin <=> NADPH + H+ + Ox-Thioredoxin  (cytosol)
   Genes: bin23.fa_assembly.RAST.CDS.452 and bin23.fa_assembly.RAST.CDS.67_mRNA and bin23.fa_assembly.RAST.CDS.67 and bin23.fa_assembly.RAST.CDS.452_mRNA

thiazole biosynthesis I (facultative anaerobic bacteria)
1. [c0] (rxn43837_c0)
   C15812 + Adenylated-ThiS-Proteins + 2 Reducedferredoxin => AMP + Sulfur-Carrier-Proteins-ThiI + C-terminal Gly-NH-CH(2)-C(O)SH residue + 2 Oxidizedferredoxin  (cytosol)
   Genes: bin23.fa_assembly.RAST.CDS.1353 and bin23.fa_assembly.RAST.CDS.1353_mRNA

glycogen degradation I
1. maltodextrin phosphorylase (rxn26127_c0), EC 2.4.1.1
   Phosphate + Maltotetraose <=> Glucose-1-phosphate + Amylotriose  (cytosol)
   Genes: bin23.fa_assembly.RAST.CDS.31_mRNA and bin23.fa_assembly.RAST.CDS.31 and bin23.fa_assembly.RAST.CDS.693_mRNA and bin23.fa_assembly.RAST.CDS.2245 and bin23.fa_assembly.RAST.CDS.693 and bin23.fa_assembly.RAST.CDS.2245_mRNA

thiazole component of thiamine diphosphate biosynthesis I
1. cysteine:[ThiI sulfur-carrier protein]-L-cysteine sulfurtransferase desulfurase (rxn45692_c0)
   L-Cysteine + Sulfur-Carrier-Proteins-ThiI => L-Alanine + C15812  (cytosol)
   Genes: bin23.fa_assembly.RAST.CDS.2505

Transport, Peroxisomal
1. Ammonia transport via diffusion (rxn05466_c0)
   NH3 [extracellular space] <=> NH3 [cytosol]

Valine, leucine and isoleucine biosynthesis
1. 2-Oxo-4-methyl-3-carboxypentanoate decarboxylation (rxn01208_c0)
   H+ + 2-isopropyl-3-oxosuccinate => CO2 + 4MOP  (cytosol)
2. acetyl-CoA:3-methyl-2-oxobutanoate C-acetyltransferase (thioester-hydrolysing, carboxymethyl-forming) (rxn00902_c0), EC 4.1.3.12, 2.3.3.13
   H2O + Acetyl-CoA + 3-Methyl-2-oxobutanoate => 2-Isopropylmalate + CoA + H+  (cytosol)

aminopropanol phosphate biosynthesis II
1. L-2-amino-3-oxobutanoate decarboxylation (spontaneous) (rxn02666_c0)
   H+ + L-2-Amino-acetoacetate => CO2 + Aminoacetone  (cytosol)

L-lysine degradation VII
1. RXN-8243 (rxn24718_c0)
   H2O2 + 2-Oxo-6-aminocaproate => H2O + CO2 + 5-Aminopentanoate  (cytosol)

Methanogenesis
1. Monomethylamine methyltransferase (rxn10572_c0)
   NH3 + Methyl CoM => CoM + monomethylamine  (cytosol)
2. Dimethylamine methyltransferase (rxn10496_c0)
   Methyl CoM + monomethylamine => (CH3)2NH + CoM  (cytosol)

superpathway of (Kdo)2-lipid A biosynthesis
1. D-arabinose-5-phosphate aldose-ketose-isomerase (rxn01117_c0), EC 5.3.1.13
   D-Ribulose5-phosphate => D-Arabinose5-phosphate  (cytosol)

Cofactor Metabolism
1. sirohydrochlorin ferrochetalase (rxn10623_c0)
   sirohydrochlorin 2 + Fe2+ => 2 H+ + Siroheme  (cytosol)
2. 2-succinyl-6-hydroxy-2,4-cyclohexadiene-1-carboxylate synthase (rxn10626_c0)
   4-Oxobutanoate + Isochorismate => Pyruvate + SHCHC  (cytosol)

Threonine and Lysine Metabolism
1. diaminopimelate dehydrogenase (rxn10484_c0)
   NADPH + NH3 + 2 H+ + tetrahydrodipicolinate => NADP + meso-2,6-Diaminopimelate  (cytosol)

Transport, Mitochondrial
1. Transport of adenosine 3',5'-bisphosphate, extracellular (rxn09665_c0)
   Adenosine 3-5-bisphosphate [cytosol] => Adenosine 3-5-bisphosphate [extracellular space]

Valine, leucine, and isoleucine metabolism
1. 3-isopropylmalate dehydrogenase (rxn13022_c0)
   NAD + 2-Isopropylmalate => NADH + CO2 + 4MOP  (cytosol)

L-lysine biosynthesis I
1. L-Aspartate-4-semialdehyde hydro-lyase (adding pyruvate and cyclizing) (rxn01644_c0), EC 4.2.1.52
   Pyruvate + L-Aspartate4-semialdehyde => Dihydrodipicolinate + 2 H2O + H+  (cytosol)

Teichoic acid biosynthesis
1. trans-hexaprenyltranstransferase (rxn03891_c0), EC 2.5.1.30, 2.5.1.-
   all-trans-Hexaprenyl diphosphate + Isopentenyldiphosphate => PPi + H+ + all-trans-Heptaprenyl diphosphate  (cytosol)

Lipids
1. b-ketoacyl synthetase (n-C14:0) (rxn05744_c0)
   12 NADPH + Acetyl-CoA + 17 H+ + 6 Malonyl-CoA => 5 H2O + 12 NADP + 7 CoA + 6 CO2 + Myristic acid  (cytosol)

NAD de novo biosynthesis IV (anaerobic)
1. L-aspartate : fumarate oxidoreductase (deaminating) (rxn08168_c0), EC 1.4.3.16
   L-Aspartate + Fumarate => Succinate + H+ + Iminoaspartate  (cytosol)

L-isoleucine degradation I
1. (S)-3-methyl-2-oxopentanoate:NAD+ 2-oxidoreductase (CoA-methylbutanoylating) (rxn02269_c0), EC 1.2.1.25, 1.2.1.-
   NADH + CO2 + 2-Methylbutyryl-CoA => NAD + CoA + 3MOP  (cytosol)

Fatty Acid Metabolism
1. fatty acid synthase (n-C18:0) (rxn09429_c0)
   2 NADPH + 3 H+ + Malonyl-CoA + Palmitate => H2O + 2 NADP + CoA + CO2 + ocdca  (cytosol)

L-valine degradation I
1. 3-methyl-2-oxobutanoate:NAD+ oxidoreductase (CoA-mehtylpropanoylating) (rxn00899_c0), EC 1.2.1.25
   NADH + CO2 + Isobutyryl-CoA => NAD + CoA + 3-Methyl-2-oxobutanoate  (cytosol)